Peptidoglycan biosynthesis in Clostridioides difficile 630
Subsystem of Clostridium difficile 630 (csbl/Jenior_CdifficileGENRE_2021), a genome-scale metabolic model of Clostridioides difficile 630. It holds 7 reactions and 6 genes.
The model file names no subsystems; reactions are grouped by the subsystem or pathway that their identifiers have in BiGG, VMH, KEGG or MetaCyc, so a group may be only a fragment of its pathway.

1. UDP-N-acetylmuramoyl-L-alanyl-D-glutamate:L-lysine gamma-ligase (ADP-forming), EC 6.3.2.7
   ATP + L-Lysine + UDP-N-acetylmuramoyl-L-alanyl-D-glutamate => ADP + Phosphate + H+ + UDP-N-acetylmuramoyl-L-alanyl-D-glutamyl-L-lysine  (cytosol)
   Genes: 272563_._8_._peg_._3621

2. UDP-N-acetylmuramoyl-tripeptide---D-alanyl-D-alanine ligase, EC 6.3.2.10
   ATP + Ala-Ala + UDP-N-acetylmuramoyl-L-alanyl-D-glutamyl-L-lysine => ADP + Phosphate + H+ + UDPMurAc(oyl-L-Ala-D-gamma-Glu-L-Lys-D-Ala-D-Ala)  (cytosol)
   Genes: CD630_26550

3. UDPMurAc(oyl-L-Ala-D-gamma-Glu-L-Lys-D-Ala-D-Ala):undecaprenyl-phosphate phospho-N-acetylmuramoyl-pentapeptide-transferase, EC 2.7.8.13
   Undecaprenylphosphate + UDPMurAc(oyl-L-Ala-D-gamma-Glu-L-Lys-D-Ala-D-Ala) <=> UMP + MurAc(oyl-L-Ala-D-gamma-Glu-L-Lys-D-Ala-D-Ala)-diphospho- undecaprenol  (cytosol)
   Genes: 272563_._8_._peg_._2778

4. UDP-N-acetylmuramoyl-L-alanyl-gamma-D-glutamyl-meso-2,6-diaminopimeloyl-D-alanyl-D-alanine:undecaprenyl-phosphate phospho-N-acetylmuramoyl-pentapeptide-transferase, EC 2.7.8.13
   Undecaprenylphosphate + UDP-N-acetylmuramoyl-L-alanyl-D-glutamyl-6-carboxy-L-lysyl-D-alanyl- D-alanine <=> UMP + Undecaprenyl-diphospho-N-acetylmuramoyl-L-alanyl-D-glutamyl-meso-2-6-diaminopimeloyl-D-alanyl-D-alanine  (cytosol)
   Genes: 272563_._8_._peg_._2778

5. UDP-N-acetyl-D-glucosamine:undecaprenyl-diphospho-N-acetylmuramoyl-L-alanyl-gamma-D-glutamyl-meso-2,6-diaminopimeloyl-D-alanyl-D-alanine 4-beta-N-acetylglucosaminlytransferase, EC 2.4.1.227
   UDP-N-acetylglucosamine + Undecaprenyl-diphospho-N-acetylmuramoyl-L-alanyl-D-glutamyl-meso-2-6-diaminopimeloyl-D-alanyl-D-alanine <=> UDP + Undecaprenyl-diphospho-N-acetylmuramoyl--N-acetylglucosamine-L-ala-D-glu-meso-2-6-diaminopimeloyl-D-ala-D-ala  (cytosol)
   Genes: 272563_._8_._peg_._2775

6. UDP-N-acetyl-D-glucosamine:N-acetyl-alpha-D-muramyl(oyl-L-Ala-gamma-D-Glu-L-Lys-D-Ala-D-Ala)-diphosphoundecaprenol 4-beta-N-acetylglucosaminlytransferase, EC 2.4.1.227
   UDP-N-acetylglucosamine + MurAc(oyl-L-Ala-D-gamma-Glu-L-Lys-D-Ala-D-Ala)-diphospho- undecaprenol <=> UDP + Undecaprenyl-diphospho-N-acetylmuramoyl-(N-acetylglucosamine)-L-alanyl-gamma-D-glutamyl-L-lysyl-D-alanyl-D-alanine  (cytosol)
   Genes: 272563_._8_._peg_._2775

7. Undecaprenyl-diphosphate phosphohydrolase, EC 3.6.1.27
   H2O + Bactoprenyl diphosphate => Phosphate + 2 H+ + Undecaprenylphosphate  (cytosol)
   Genes: 272563_._8_._peg_._1399 or 272563_._8_._peg_._3130